Propanoate metabolism in Firmicutes bacterium CAG:552
Subsystem of 1263029.0 (lanl/friendlyNets), a genome-scale metabolic model of Firmicutes bacterium CAG:552. It holds 3 reactions and 3 genes.
The model file names no subsystems; reactions are grouped by the subsystem or pathway that their identifiers have in BiGG, VMH, KEGG or MetaCyc, so a group may be only a fragment of its pathway.

- Glycerone-phosphate → 2-Oxopropanal + Phosphate in the cytosol. glycerone-phosphate phosphate-lyase (methylglyoxal-forming) (EC 4.2.3.3), encoded by CDB26826.1.
- Phosphate + Propionyl-CoA ⇌ Propionyl phosphate + CoA in the cytosol. propanoyl-CoA:phosphate propanoyltransferase (EC 2.3.1.-, 2.3.1.222, 2.3.1.8), encoded by CDB25675.1.
- Propanal + NADH + H+ ⇌ Optal + NAD in the cytosol. Propane-1,3-diol:NAD+ 1-oxidoreductase (EC 1.1.1.1, 1.1.1.202), encoded by CDB24874.1.